Pentose and glucuronate interconversions in Laribacter hongkongensis HLHK9
Subsystem of AGORA 1.03 Laribacter hongkongensis HLHK9, a genome-scale metabolic model of Laribacter hongkongensis HLHK9. It holds 3 reactions and 4 genes.

1. arabinose-5-phosphate isomerase (A5PISO), EC 5.3.1.13
   D-ribulose 5-phosphate(2-) <-> D-Arabinose 5-phosphate  (cytosol)
   Genes: 557598.5.peg.1886 or 557598.5.peg.1887

2. L-ribulose-5-phosphate 3-epimerase (RB5PE)
   L-Ribulose 5-phosphate <-> L-Xylulose 5-phosphate  (cytosol)
   Genes: 557598.5.peg.1143

3. UDPglucoseNAD+ oxidoreductase (UDPGDr)
   H2O + 2 NAD+ + UDPglucose <-> 3 H+ + 2 NADH + UDP-D-glucuronate  (cytosol)
   Genes: 557598.5.peg.2624

Genes: 557598.5.peg.1886, 557598.5.peg.1887, 557598.5.peg.1143, 557598.5.peg.2624